One subsystem of AGORA2 Streptococcus pneumoniae GA17371, a genome-scale metabolic model of Streptococcus pneumoniae GA17371, version 2.01: 11 reactions and 7 genes.

1. 5-deoxyadenosine nuclosidase
   5-Deoxyadenosine + Water => 5-deoxyribose + Adenine  (cytosol)

2. Adenosylmethionine Decarboxylase, EC 4.1.1.50
   S-Adenosyl-L-methionine + proton => S-Adenosylmethioninamine + Carbon dioxide  (cytosol)

3. Arginine deiminase, EC 3.5.3.6
   L-arginine + Water => L-citrulline + Ammonium  (cytosol)

4. arginine decarboxylase, EC 4.1.1.19
   L-arginine + proton => agmatinium(2+) + Carbon dioxide  (cytosol)
   Genes: SPAR45_RS10365

5. Agmantine deiminase, EC 3.5.3.12
   agmatinium(2+) + Water => N-Carbamoylputrescine + Ammonium  (cytosol)
   Genes: SPAR45_RS10395

6. Carbamate kinase, EC 2.7.2.2
   ATP + Carbon dioxide + Ammonium <=> ADP + Carbamoyl phosphate + 2 proton  (cytosol)

7. L-Erythro-4-Hydroxyglutamate:2-Oxoglutarate Aminotransferase, EC 2.6.1.1
   2-Oxoglutarate + erythro-4-hydroxy-L-glutamate(1-) => 4-hydroxy-2-oxoglutarate(2-) + L-glutamate  (cytosol)
   Genes: SPAR45_RS08110

8. glutamate 5-kinase, EC 2.7.2.11
   ATP + L-glutamate => ADP + L-Glutamate 5-phosphate  (cytosol)
   Genes: 760786.3.1443.peg

9. methylthioadenosine nucleosidase, EC 3.2.2.16
   5-Methylthioadenosine + Water => 5-Methylthio-D-ribose + Adenine  (cytosol)
   Genes: SPAR45_RS10710 and SPAR45_RS10710

10. ornithine transaminase, EC 2.6.1.13
   2-Oxoglutarate + Ornithine => L-Glutamate 5-semialdehyde + L-glutamate  (cytosol)

11. L-ProlineNAD+ 5-Oxidoreductase, reversible
   Nicotinamide adenine dinucleotide + L-proline <=> 1-Pyrroline-5-carboxylate + 2 proton + Nicotinamide adenine dinucleotide - reduced  (cytosol)
   Genes: 760786.3.1445_5.peg or 760786.3.1446_5.peg

Genes: SPAR45_RS10395, SPAR45_RS10365, SPAR45_RS08110, 760786.3.1443.peg, SPAR45_RS10710, 760786.3.1445_5.peg, 760786.3.1446_5.peg

Subsystem: Arginine and proline metabolism